Lysine metabolism in Streptococcus pleomorphus DSM 20574
Subsystem of AGORA 1.03 Streptococcus pleomorphus DSM 20574, a genome-scale metabolic model of Streptococcus pleomorphus DSM 20574. It holds 8 reactions and 8 genes.

reaction | equation | compartment | EC | gene rule | PMID
ACCOALYS2: Lysine biosynthesis AAA pathway 2/AcetylCoA to Lysine | N2-Acetyl-L-aminoadipyl-delta-phosphate + Nicotinamide adenine dinucleotide phosphate - reduced -> N2-Acetyl-L-aminoadipate semialdehyde + Nicotinamide adenine dinucleotide phosphate + hydrogenphosphate | cytosol | - | g.207294.CDS.1657 | -
ACEDIPIT: Acetyl-L,L-diaminopimelate aminotransferase | 2-Oxoglutarate + N6-Acetyl-LL-2,6-diaminoheptanedioate <-> N Acetyl L 2 amino 6 oxopimelate + L-glutamate(1-) | cytosol | - | unknown gene | -
DAPDAi: N-acetyl-L,L-diaminopimelate deacetylase irreversible | Water + N6-Acetyl-LL-2,6-diaminoheptanedioate -> LL-2,6-Diaminoheptanedioate + acetate | cytosol | - | g.207294.CDS.352 | -
DAPE: diaminopimelate epimerase | LL-2,6-Diaminoheptanedioate <-> meso-2,6-Diaminoheptanedioate | cytosol | 5.1.1.7 | g.207294.CDS.520 | -
DAPDC: diaminopimelate decarboxylase | meso-2,6-Diaminoheptanedioate + proton -> carbon dioxide + L-lysinium(1+) | cytosol | 4.1.1.20 | g.207294.CDS.1932 or g.207294.CDS.687 | -
DHDPS: dihydrodipicolinate synthase | L-Aspartate 4-semialdehyde + pyruvate -> 2,3-Dihydrodipicolinate + 2 Water + proton | cytosol | - | g.207294.CDS.28 or g.207294.CDS.75 | -
DHDPRy: dihydrodipicolinate reductase (NADPH) | 2,3-Dihydrodipicolinate + proton + Nicotinamide adenine dinucleotide phosphate - reduced -> Nicotinamide adenine dinucleotide phosphate + 2,3,4,5-Tetrahydrodipicolinate | cytosol | 1.3.1.26 | g.207294.CDS.2 | -
L2A6ODs: L-2-Amino-6-oxopimelate conversion to 2,3,4,5-Tetrahydrodipicolinate (spontaneous) | L-2-Amino-6-oxopimelate -> Water + proton + 2,3,4,5-Tetrahydrodipicolinate | cytosol | - | unknown gene | -

Genes: g.207294.CDS.1657, g.207294.CDS.352, g.207294.CDS.1932, g.207294.CDS.687, g.207294.CDS.520, g.207294.CDS.2, g.207294.CDS.28, g.207294.CDS.75